SRR9205964.asm1 (Gibbons-Lab/2021_microbiome_course_data): Fatty Acid Metabolism
Organism: an organism or community that the file does not name
16 reactions and 6 genes.
The model file names no subsystems; reactions are grouped by the subsystem or pathway that their identifiers have in BiGG, VMH, KEGG or MetaCyc, so a group may be only a fragment of its pathway.

reaction | equation | compartment | EC | gene rule | PMID
Fatty acid  CoA ligase  tetradecenoate | ATP + CoA + Tetradecenoate (n-C14:1) => AMP + Diphosphate + Tetradecenoyl-CoA (n-C14:1CoA) | cytosol | 6.2.1.3 | k141_34_31 or k141_48_209 or k141_56_73 | -
Fatty acid  CoA ligase  hexanoate | ATP + CoA + Hexanoate (n-C6:0) => AMP + Hexanoyl-CoA (n-C6:0CoA) + Diphosphate | cytosol | - | k141_56_73 | -
Malonyl-CoA Decarboxylase cytoplasmic | H+ + Malonyl CoA => Acetyl-CoA + CO2 | cytosol | 4.1.1.9 | k141_60_104 | -
Fatty acid synthase  n C80   lumped reaction | Acetyl-CoA + 8 H+ + 3 Malonyl CoA + 6 NADPH => 3 CO2 + 4 CoA + 2 H2O + 6 NADP+ + Octanoate (n-C8:0) | cytosol | 2.3.1.85 | k141_42_57 | -
Fatty acid synthase  n C100 | 3 H+ + Malonyl CoA + 2 NADPH + Octanoate (n-C8:0) => CO2 + CoA + Decanoate (n-C10:0) + H2O + 2 NADP+ | cytosol | 2.3.1.85 | k141_42_57 | -
Fatty acid synthase  n C120 | Decanoate (n-C10:0) + 3 H+ + Malonyl CoA + 2 NADPH => CO2 + CoA + Dodecanoate (n-C12:0) + H2O + 2 NADP+ | cytosol | 2.3.1.85 | k141_42_57 | -
Fatty acid synthase  n C140 | Dodecanoate (n-C12:0) + 3 H+ + Malonyl CoA + 2 NADPH => CO2 + CoA + H2O + 2 NADP+ + Tetradecanoate (n-C14:0) | cytosol | 2.3.1.85 | k141_29_24 or k141_42_57 | -
Fatty acid synthase  n C160 | 3 H+ + Malonyl CoA + 2 NADPH + Tetradecanoate (n-C14:0) => CO2 + CoA + H2O + Hexadecanoate (n-C16:0) + 2 NADP+ | cytosol | 2.3.1.85 | k141_42_57 | -
Fatty acid synthase  n C180 | 3 H+ + Hexadecanoate (n-C16:0) + Malonyl CoA + 2 NADPH => CO2 + CoA + H2O + 2 NADP+ + Octadecanoate (n-C18:0) | cytosol | 2.3.1.85 | k141_42_57 | -
Fatty acid oxidation (octadecanoate) | ATP + 9 CoA + 8 FAD + 8 H2O + 8 NAD+ + Octadecanoate (n-C18:0) => 9 Acetyl-CoA + AMP + 8 FADH2 + 8 H+ + 8 NADH + Diphosphate | cytosol | - | - | -
Fatty acid synthase  n C181 | 4 H+ + Hexadecanoate (n-C16:0) + Malonyl CoA + 3 NADPH + O2 => CO2 + CoA + 3 H2O + 3 NADP+ + Octadecenoate (n-C18:1) | cytosol | - | k141_42_57 | -
Fatty acid synthase  n C161 | 4 H+ + Malonyl CoA + 3 NADPH + O2 + Tetradecanoate (n-C14:0) => CO2 + CoA + 3 H2O + Hexadecenoate (n-C16:1) + 3 NADP+ | cytosol | - | k141_42_57 | -
FAO11 | ATP + 8 CoA + 6 FAD + 7 H2O + Hexadecenoate (n-C16:1) + 7 NAD+ => 8 Acetyl-CoA + AMP + 6 FADH2 + 7 H+ + 7 NADH + Diphosphate | cytosol | - | - | -
Long-Chain-Fatty-Acid Coenzyme A Ligase | ATP + CoA + Dodecanoate (n-C12:0) => AMP + Dodecanoyl-CoA (n-C12:0CoA) + Diphosphate | cytosol | - | k141_34_31 or k141_48_209 or k141_56_73 | -
Fatty acid CoA thioesterase  pentanoate | H2O + Pentanoyl-CoA => CoA + H+ + Pentanoate | cytosol | - | - | -
Fatty acid  CoA ligase  pentanoate | ATP + CoA + Pentanoate => AMP + Diphosphate + Pentanoyl-CoA | cytosol | - | k141_56_73 | -

Genes: k141_34_31, k141_48_209, k141_56_73, k141_42_57, k141_29_24, k141_60_104